# Biosynthesis of amino acids - Streptomyces sp. S8
KEGG pathway strx01230
Organism: Streptomyces sp. S8 (Prokaryotes > Bacteria > Actinomycetota > Streptomyces)
Derived from the reference map by orthology, which does not show that the pathway is active here.
Only part of this genome's gene assignments is listed here.
Class: Pathway map

This map presents a modular architecture of the biosynthesis pathways of twenty amino acids, which may be viewed as consisting of the core part and its extensions. The core part is the KEGG module for conversion of three-carbon compounds from glyceraldehyde-3P to pyruvate, together with the pathways around serine and glycine. This KEGG module is the most conserved one in the KEGG MODULE database and is found in almost all the completely sequenced genomes. The extensions are the pathways containing the reaction modules RM001, RM033, RM032, and RM002 for biosynthesis of branched-chain amino acids (left) and basic amino acids (bottom), and the pathways for biosynthesis of histidine and aromatic amino acids (top right). It is interesting to note that the so-called essential amino acids that cannot be synthesized in human and other organisms generally appear in these extensions. Furthermore, the bottom extension of basic amino acids appears to be most divergent containing multiple pathways for lysine biosynthesis and multiple gene sets for arginine biosynthesis.

Reactions:
* 4-Phospho-L-aspartate => L-Aspartate 4-semialdehyde. L-Aspartate 4-semialdehyde + Orthophosphate + NADP+ <=> 4-Phospho-L-aspartate + NADPH + H+ (R02291, EC 1.2.1.11). Catalysed by aspartate-semialdehyde dehydrogenase: A6E92_17250, A6E92_21750.
* N-Succinyl-2-L-amino-6-oxoheptanedioate => N-Succinyl-LL-2,6-diaminoheptanedioate. N-Succinyl-LL-2,6-diaminoheptanedioate + 2-Oxoglutarate <=> N-Succinyl-2-L-amino-6-oxoheptanedioate + L-Glutamate (R04475, EC 2.6.1.17). Catalysed by N-succinyldiaminopimelate aminotransferase: A6E92_16930.
* L-Homoserine => O-Phospho-L-homoserine. ATP + L-Homoserine <=> ADP + O-Phospho-L-homoserine (R01771, EC 2.7.1.39). Catalysed by homoserine kinase: A6E92_08765.
* 3-Phospho-D-glyceroyl phosphate <=> 3-Phospho-D-glycerate. ATP + 3-Phospho-D-glycerate <=> ADP + 3-Phospho-D-glyceroyl phosphate (R01512, EC 2.7.2.3). Catalysed by phosphoglycerate kinase: pgk (A6E92_25395).
* 3-Phospho-D-glycerate <=> 3-Phosphonooxypyruvate. 3-Phospho-D-glycerate + NAD+ <=> 3-Phosphonooxypyruvate + NADH + H+ (R01513, EC 1.1.1.95). Catalysed by D-3-phosphoglycerate dehydrogenase / 2-oxoglutarate reductase: A6E92_07830.
* 1-(5-Phospho-D-ribosyl)-ATP => Phosphoribosyl-AMP. 1-(5-Phospho-D-ribosyl)-ATP + H2O <=> Phosphoribosyl-AMP + Diphosphate (R04035, EC 3.6.1.31). Catalysed by phosphoribosyl-ATP pyrophosphohydrolase: hisE (A6E92_27925).
* Phosphoribosyl-AMP => 5-(5-Phospho-D-ribosylaminoformimino)-1-(5-phosphoribosyl)-imidazole-4-carboxamide. Phosphoribosyl-AMP + H2O <=> 5-(5-Phospho-D-ribosylaminoformimino)-1-(5-phosphoribosyl)-imidazole-4-carboxamide (R04037, EC 3.5.4.19). Catalysed by phosphoribosyl-AMP cyclohydrolase: A6E92_24860.
* L-Aspartate => L-Alanine. L-Aspartate <=> L-Alanine + CO2 (R00397, EC 4.1.1.12). Catalysed by aspartate 4-decarboxylase: A6E92_21055.
* 2-Oxoglutarate <=> L-Glutamate. L-Alanine + 2-Oxoglutarate <=> Pyruvate + L-Glutamate (R00258, EC 2.6.1.2). Catalysed by alanine-synthesizing transaminase: A6E92_10425.

Modules complete in this genome:
* Histidine biosynthesis, PRPP => histidine (M00026)
* Lysine biosynthesis, succinyl-DAP pathway, aspartate => lysine (M00016)
